A KEGG organism pathway
Organism: Acinetobacter dispersus (Prokaryotes > Bacteria > other Gammaproteobacteria > Acinetobacter)
Derived from the reference map by orthology, which does not show that the pathway is active here.
Only part of this genome's gene assignments is listed here.

[Reaction sequence 1]
1) ADP => dADP. dADP + Thioredoxin disulfide + H2O <=> Thioredoxin + ADP (R02017, EC 1.17.4.1). Catalysed by ribonucleoside-diphosphate reductase alpha chain: FPL17_10685; ribonucleoside-diphosphate reductase beta chain: FPL17_10695.
2) dADP <=> dATP. ATP + dADP <=> ADP + dATP (R01137, EC 2.7.4.6). Catalysed by nucleoside-diphosphate kinase: FPL17_17230.
3) New starting compound: GDP => dGDP. dGDP + Thioredoxin disulfide + H2O <=> GDP + Thioredoxin (R02019, EC 1.17.4.1). Catalysed by ribonucleoside-diphosphate reductase alpha chain: FPL17_10685; ribonucleoside-diphosphate reductase beta chain: FPL17_10695.
4) dGDP <=> dGTP. ATP + dGDP <=> ADP + dGTP (R01857, EC 2.7.4.6). Catalysed by nucleoside-diphosphate kinase: FPL17_17230.
5) New starting compound: CDP => dCDP. dCDP + Thioredoxin disulfide + H2O <=> Thioredoxin + CDP (R02024, EC 1.17.4.1). Catalysed by ribonucleoside-diphosphate reductase alpha chain: FPL17_10685; ribonucleoside-diphosphate reductase beta chain: FPL17_10695.
6) dCDP <=> dCTP. ATP + dCDP <=> ADP + dCTP (R02326, EC 2.7.4.6). Catalysed by nucleoside-diphosphate kinase: FPL17_17230.
7) New starting compound: UDP <=> dUDP. dUDP + Thioredoxin disulfide + H2O <=> Thioredoxin + UDP (R02018, EC 1.17.4.1). Catalysed by ribonucleoside-diphosphate reductase alpha chain: FPL17_10685; ribonucleoside-diphosphate reductase beta chain: FPL17_10695.
8) dUDP <=> dUTP. ATP + dUDP <=> ADP + dUTP (R02331, EC 2.7.4.6). Catalysed by nucleoside-diphosphate kinase: FPL17_17230.

[Reaction sequence 2]
1) UDP <=> dUDP. Reaction R02018 (FPL17_10685, FPL17_10695), as in step 7 of reaction sequence 1.
2) dUDP <=> dUTP. Reaction R02331 (FPL17_17230), as in step 8 of reaction sequence 1.
3) dUTP => dUMP. dUTP + H2O <=> dUMP + Diphosphate (R02100, EC 3.6.1.23). Catalysed by dUTP diphosphatase: FPL17_09825.
4) dUMP => dTMP. dUMP + 5,10-Methylenetetrahydrofolate <=> Dihydrofolate + dTMP (R02101, EC 2.1.1.45). Catalysed by thymidylate synthase: thyA (FPL17_11850).
5) dTMP => dTDP. ATP + dTMP <=> ADP + dTDP (R02094, EC 2.7.4.9). Catalysed by dTMP kinase: FPL17_08145.
6) dTDP <=> dTTP. ATP + dTDP <=> ADP + dTTP (R02093, EC 2.7.4.6). Catalysed by nucleoside-diphosphate kinase: FPL17_17230.

[Reaction sequence 3]
1) IMP => Xanthosine 5'-phosphate. IMP + NAD+ + H2O <=> Xanthosine 5'-phosphate + NADH + H+ (R01130, EC 1.1.1.205). Catalysed by IMP dehydrogenase: guaB (FPL17_15185).
2) Xanthosine 5'-phosphate => GMP. ATP + Xanthosine 5'-phosphate + Ammonia <=> AMP + Diphosphate + GMP (R01230, EC 6.3.5.2). Catalysed by GMP synthase (glutamine-hydrolysing): FPL17_07630, guaA (FPL17_13605). Alternatively: ATP + Xanthosine 5'-phosphate + L-Glutamine + H2O <=> AMP + Diphosphate + GMP + L-Glutamate (R01231, EC 6.3.5.2). Catalysed by GMP synthase (glutamine-hydrolysing): FPL17_07630, guaA.
3) GMP <=> GDP. ATP + GMP <=> ADP + GDP (R00332, EC 2.7.4.8). Catalysed by guanylate kinase: FPL17_15990.
4) GDP <=> GTP. ATP + GDP <=> ADP + GTP (R00330, EC 2.7.4.6). Catalysed by nucleoside-diphosphate kinase: FPL17_17230.

[Reaction sequence 4]
1) UMP <=> UDP. ATP + UMP <=> ADP + UDP (R00158, EC 2.7.4.22). Catalysed by uridylate kinase: pyrH (FPL17_06085).
2) UDP <=> UTP. ATP + UDP <=> ADP + UTP (R00156, EC 2.7.4.6). Catalysed by nucleoside-diphosphate kinase: FPL17_17230.
3) UTP => CTP. ATP + UTP + Ammonia <=> ADP + Orthophosphate + CTP (R00571, EC 6.3.4.2). Catalysed by CTP synthase: FPL17_04655. Alternatively: ATP + UTP + L-Glutamine + H2O <=> ADP + Orthophosphate + CTP + L-Glutamate (R00573, EC 6.3.4.2). Catalysed by CTP synthase: FPL17_04655.
4) CTP <=> CDP. ATP + CDP <=> ADP + CTP (R00570, EC 2.7.4.6). Catalysed by nucleoside-diphosphate kinase: FPL17_17230.

[Reaction sequence 5]
1) IMP => N6-(1,2-Dicarboxyethyl)-AMP. GTP + IMP + L-Aspartate <=> GDP + Orthophosphate + N6-(1,2-Dicarboxyethyl)-AMP (R01135, EC 6.3.4.4). Catalysed by adenylosuccinate synthase: FPL17_07835.
2) N6-(1,2-Dicarboxyethyl)-AMP => AMP. N6-(1,2-Dicarboxyethyl)-AMP <=> Fumarate + AMP (R01083, EC 4.3.2.2). Catalysed by adenylosuccinate lyase: purB (FPL17_01895).
3) AMP <=> ADP. ATP + AMP <=> 2 ADP (R00127, EC 2.7.4.3). Catalysed by adenylate kinase: FPL17_00885.
4) ADP <=> ATP. ATP + NDP <=> ADP + Nucleoside triphosphate (R00331, EC 2.7.4.6). Catalysed by nucleoside-diphosphate kinase: FPL17_17230.

[Reaction sequence 6 (genes listed for only part of it)]
1) AMP => IMP. Reaction R00181.
2) IMP => Inosine. IMP + H2O <=> Inosine + Orthophosphate (R01126, EC 3.1.3.5, 3.1.3.-). Catalysed by 5'-nucleotidase: FPL17_17795; 5'/3'-nucleotidase: surE (FPL17_01965); GMP/IMP 5'-nucleotidase: FPL17_07390.
3) From the substrate of step 1: AMP => Adenosine. AMP + H2O <=> Adenosine + Orthophosphate (R00183, EC 3.1.3.5). Catalysed by 5'-nucleotidase: FPL17_17795; 5'/3'-nucleotidase: surE.
4) Adenosine => Inosine. Adenosine + H2O <=> Inosine + Ammonia (R01560, EC 3.5.4.4). Catalysed by purine-nucleoside/S-methyl-5'-thioadenosine phosphorylase / adenosine deaminase: pgeF (FPL17_10005).
5) Inosine <=> Hypoxanthine. Inosine + Orthophosphate <=> Hypoxanthine + alpha-D-Ribose 1-phosphate (R01863, EC 2.4.2.1). Catalysed by purine-nucleoside/S-methyl-5'-thioadenosine phosphorylase / adenosine deaminase: pgeF; purine/pyrimidine-nucleoside phosphorylase: FPL17_12610.
6) Hypoxanthine => Xanthine. Reaction R01768 or R01769.
7) Xanthine => Urate. Reaction R02103 or R02107.

[Reaction sequence 7 (genes listed for only part of it)]
1) GMP => Guanosine. GMP + H2O <=> Guanosine + Orthophosphate (R01227, EC 3.1.3.5, 3.1.3.-). Catalysed by 5'-nucleotidase: FPL17_17795; 5'/3'-nucleotidase: surE; GMP/IMP 5'-nucleotidase: FPL17_07390.
2) Guanosine <=> Guanine. Guanosine + Orthophosphate <=> Guanine + alpha-D-Ribose 1-phosphate (R02147, EC 2.4.2.1). Catalysed by purine-nucleoside/S-methyl-5'-thioadenosine phosphorylase / adenosine deaminase: pgeF; purine/pyrimidine-nucleoside phosphorylase: FPL17_12610.
3) Guanine => Xanthine. Guanine + H2O <=> Xanthine + Ammonia (R01676, EC 3.5.4.3). Catalysed by guanine deaminase: FPL17_02635, guaD (FPL17_14330).
4) Xanthine => Urate. Reaction R02103 or R02107.

[Further reactions]
- Adenine => Hypoxanthine. Adenine + H2O <=> Hypoxanthine + Ammonia (R01244, EC 3.5.4.2). Catalysed by adenine deaminase: FPL17_07890.
- Hypoxanthine => IMP. IMP + Diphosphate <=> Hypoxanthine + 5-Phospho-alpha-D-ribose 1-diphosphate (R01132, EC 2.4.2.8). Catalysed by hypoxanthine phosphoribosyltransferase: hpt (FPL17_14335).
- dGTP => Deoxyguanosine. dGTP + H2O <=> Deoxyguanosine + Triphosphate (R01856, EC 3.1.5.1). Catalysed by dGTPase: FPL17_08275.
- dGMP => Deoxyguanosine. dGMP + H2O <=> Deoxyguanosine + Orthophosphate (R01968, EC 3.1.3.5). Catalysed by 5'-nucleotidase: FPL17_17795; 5'/3'-nucleotidase: surE.
- Guanine => GMP. GMP + Diphosphate <=> Guanine + 5-Phospho-alpha-D-ribose 1-diphosphate (R01229, EC 2.4.2.22, 2.4.2.8). Catalysed by hypoxanthine phosphoribosyltransferase: hpt; xanthine phosphoribosyltransferase: FPL17_11840.
- dGMP <=> dGDP. ATP + dGMP <=> ADP + dGDP (R02090, EC 2.7.4.8). Catalysed by guanylate kinase: FPL17_15990.
- Uracil => UMP. UMP + Diphosphate <=> Uracil + 5-Phospho-alpha-D-ribose 1-diphosphate (R00966, EC 2.4.2.9). Catalysed by uracil phosphoribosyltransferase: upp (FPL17_10585).
- UMP => Uridine. UMP + H2O <=> Uridine + Orthophosphate (R00963, EC 3.1.3.5). Catalysed by 5'-nucleotidase: FPL17_17795; 5'/3'-nucleotidase: surE.
- Uridine <=> Uracil. Uridine + Orthophosphate <=> Uracil + alpha-D-Ribose 1-phosphate (R01876, EC 2.4.2.2). Catalysed by purine/pyrimidine-nucleoside phosphorylase: FPL17_12610.
- CMP => Cytidine. CMP + H2O <=> Cytidine + Orthophosphate (R00511, EC 3.1.3.5). Catalysed by 5'-nucleotidase: FPL17_17795; 5'/3'-nucleotidase: surE.
- CMP <=> CDP. ATP + CMP <=> ADP + CDP (R00512, EC 2.7.4.25). Catalysed by CMP/dCMP kinase: FPL17_04280.
- Cytidine => Uridine. Cytidine + H2O <=> Uridine + Ammonia (R01878, EC 3.5.4.5). Catalysed by cytidine deaminase: FPL17_14480.
- Cytidine <=> Cytosine. Cytidine + Orthophosphate <=> Cytosine + alpha-D-Ribose 1-phosphate (R02296, EC 2.4.2.2). Catalysed by purine/pyrimidine-nucleoside phosphorylase: FPL17_12610.
- dUMP => dUDP. ATP + dUMP <=> ADP + dUDP (R02098, EC 2.7.4.9). Catalysed by dTMP kinase: FPL17_08145.
- dUMP => Deoxyuridine. dUMP + H2O <=> Deoxyuridine + Orthophosphate (R02102, EC 3.1.3.5). Catalysed by 5'-nucleotidase: FPL17_17795; 5'/3'-nucleotidase: surE.
- dCMP => Deoxycytidine. dCMP + H2O <=> Deoxycytidine + Orthophosphate (R01664, EC 3.1.3.5). Catalysed by 5'-nucleotidase: FPL17_17795; 5'/3'-nucleotidase: surE.
- dCMP <=> dCDP. ATP + dCMP <=> ADP + dCDP (R01665, EC 2.7.4.25). Catalysed by CMP/dCMP kinase: FPL17_04280.
- Deoxycytidine => Deoxyuridine. Deoxycytidine + H2O <=> Deoxyuridine + Ammonia (R02485, EC 3.5.4.5). Catalysed by cytidine deaminase: FPL17_14480.
- dCTP => dUTP. dCTP + H2O <=> dUTP + Ammonia (R02325, EC 3.5.4.13). Catalysed by dCTP deaminase: FPL17_10440.
- dTMP => Thymidine. dTMP + H2O <=> Thymidine + Orthophosphate (R01569, EC 3.1.3.5). Catalysed by 5'-nucleotidase: FPL17_17795; 5'/3'-nucleotidase: surE.
- Thymidine <=> Thymine. Thymidine + Orthophosphate <=> Thymine + 2-Deoxy-D-ribose 1-phosphate (R01570, EC 2.4.2.2). Catalysed by purine/pyrimidine-nucleoside phosphorylase: FPL17_12610.
- dTTP => dTMP. dTTP + H2O <=> dTMP + Diphosphate (R11323, EC 3.6.1.9). Catalysed by nucleoside triphosphate diphosphatase: mazG (FPL17_11250).
- Adenosine <=> Adenine. Adenosine + Orthophosphate <=> Adenine + alpha-D-Ribose 1-phosphate (R01561, EC 2.4.2.1). Catalysed by purine-nucleoside/S-methyl-5'-thioadenosine phosphorylase / adenosine deaminase: pgeF; purine/pyrimidine-nucleoside phosphorylase: FPL17_12610.
- Xanthine => Xanthosine 5'-phosphate. Xanthosine 5'-phosphate + Diphosphate <=> Xanthine + 5-Phospho-alpha-D-ribose 1-diphosphate (R02142, EC 2.4.2.22, 2.4.2.8). Catalysed by hypoxanthine phosphoribosyltransferase: hpt; xanthine phosphoribosyltransferase: FPL17_11840.
- Xanthosine 5'-phosphate => Xanthosine. Xanthosine 5'-phosphate + H2O <=> Xanthosine + Orthophosphate (R02719, EC 3.1.3.5). Catalysed by 5'-nucleotidase: FPL17_17795; 5'/3'-nucleotidase: surE.
- Xanthosine <=> Xanthine. Xanthosine + Orthophosphate <=> Xanthine + alpha-D-Ribose 1-phosphate (R02297, EC 2.4.2.1). Catalysed by purine/pyrimidine-nucleoside phosphorylase: FPL17_12610.
- ATP => AMP. ATP + H2O <=> AMP + Diphosphate (R00087, EC 3.6.1.9). Catalysed by nucleoside triphosphate diphosphatase: mazG.
- GTP => GMP. GTP + H2O <=> GMP + Diphosphate (R00426, EC 3.6.1.9). Catalysed by nucleoside triphosphate diphosphatase: mazG.
- UTP => UMP. UTP + H2O <=> UMP + Diphosphate (R00662, EC 3.6.1.9). Catalysed by nucleoside triphosphate diphosphatase: mazG.
- CTP => CMP. CTP + H2O <=> CMP + Diphosphate (R00515, EC 3.6.1.9). Catalysed by nucleoside triphosphate diphosphatase: mazG.
- XTP => Xanthosine 5'-phosphate. XTP + H2O <=> Xanthosine 5'-phosphate + Diphosphate (R02720, EC 3.6.1.66). Catalysed by XTP/dITP diphosphohydrolase: rdgB (FPL17_16825).
- dIDP <=> dITP. ATP + dIDP <=> ADP + dITP (R03530, EC 2.7.4.6). Catalysed by nucleoside-diphosphate kinase: FPL17_17230.
- dITP => 2'-Deoxyinosine 5'-phosphate. dITP + H2O <=> 2'-Deoxyinosine 5'-phosphate + Diphosphate (R03531, EC 3.6.1.66). Catalysed by XTP/dITP diphosphohydrolase: rdgB.
- 2'-Deoxyinosine 5'-phosphate => Deoxyinosine. 2'-Deoxyinosine 5'-phosphate + H2O <=> Deoxyinosine + Orthophosphate (R12958, EC 3.1.3.5). Catalysed by 5'-nucleotidase: FPL17_17795; 5'/3'-nucleotidase: surE.
- IDP <=> ITP. ATP + IDP <=> ADP + ITP (R00722, EC 2.7.4.6). Catalysed by nucleoside-diphosphate kinase: FPL17_17230.
- dAMP <=> dADP. ATP + dAMP <=> ADP + dADP (R01547, EC 2.7.4.3). Catalysed by adenylate kinase: FPL17_00885.
- dAMP => Deoxyadenosine. dAMP + H2O <=> Deoxyadenosine + Orthophosphate (R02088, EC 3.1.3.5). Catalysed by 5'-nucleotidase: FPL17_17795; 5'/3'-nucleotidase: surE.

Name of this pathway: Nucleotide metabolism - Acinetobacter dispersus
KEGG pathway ads01232
Class: Pathway map

[Modules complete in this genome]
- Adenine ribonucleotide biosynthesis, IMP => ADP,ATP (M00049)
- Guanine ribonucleotide biosynthesis, IMP => GDP,GTP (M00050)
- Pyrimidine ribonucleotide biosynthesis, UMP => UDP/UTP,CDP/CTP (M00052)
- Deoxyribonucleotide biosynthesis, ADP/GDP/CDP/UDP => dATP/dGTP/dCTP/dUTP (M00053)
- Pyrimidine deoxyribonucleotide biosynthesis, UDP => dTTP (M00938)
